One subsystem of EMBL GEMs Catonella morbi ATCC 51271, a genome-scale metabolic model of Catonella morbi ATCC 51271: 12 reactions and 12 genes.
The model file names no subsystems; reactions are grouped by the subsystem or pathway that their identifiers have in BiGG, VMH, KEGG or MetaCyc, so a group may be only a fragment of its pathway.

reaction | equation | compartment | EC | gene rule | PMID
Aspartate kinase | L-Aspartate + ATP ⇌ 4-Phospho-L-aspartate + ADP | cytosol | 2.7.2.4 | WP_035041010.1 | -
L-allo-threonine dehydrogenase | L-Allo-threonine + Nicotinamide adenine dinucleotide phosphate ⇌ L-2-Amino-3-oxobutanoate + H+ + Nicotinamide adenine dinucleotide phosphate - reduced | cytosol | 1.1.1.381 | WP_023353308.1 | -
Homoserine dehydrogenase (NADPH) | L-Homoserine + Nicotinamide adenine dinucleotide phosphate ⇌ L-Aspartate 4-semialdehyde + H+ + Nicotinamide adenine dinucleotide phosphate - reduced | cytosol | 1.1.1.3 | WP_023355566.1 | -
Dihydrodipicolinate synthase | L-Aspartate 4-semialdehyde + Pyruvate → 2,3-Dihydrodipicolinate + H+ + 2 H2O | cytosol | - | WP_023354302.1 | -
Dihydrodipicolinate reductase (NADPH) | 2,3-Dihydrodipicolinate + H+ + Nicotinamide adenine dinucleotide phosphate - reduced → Nicotinamide adenine dinucleotide phosphate + 2,3,4,5-Tetrahydrodipicolinate | cytosol | 1.3.1.26 | WP_023355583.1 | -
Tetrahydrodipicolinate succinylase | H2O + Succinyl-CoA + 2,3,4,5-Tetrahydrodipicolinate → Coenzyme A + N-Succinyl-2-L-amino-6-oxoheptanedioate | cytosol | 2.3.1.117 | WP_023353824.1 | -
Succinyldiaminopimelate transaminase | 2-Oxoglutarate + N-Succinyl-LL-2,6-diaminoheptanedioate ⇌ L-Glutamate + N-Succinyl-2-L-amino-6-oxoheptanedioate | cytosol | 2.6.1.17 | - | -
Succinyl-diaminopimelate desuccinylase | H2O + N-Succinyl-LL-2,6-diaminoheptanedioate → LL-2,6-Diaminoheptanedioate + Succinate | cytosol | 3.5.1.18 | WP_023353717.1 | -
Diaminopimelate epimerase | LL-2,6-Diaminoheptanedioate ⇌ Meso-2,6-Diaminoheptanedioate | cytosol | 5.1.1.7 | WP_035040376.1 | -
Diaminopimelate decarboxylase | Meso-2,6-Diaminoheptanedioate + H+ → CO2 + L-Lysine | cytosol | 4.1.1.20 | WP_023355987.1 | -
Lysine decarboxylase | H+ + L-Lysine → 1,5-Diaminopentane + CO2 | cytosol | 4.1.1.18 | WP_023353702.1 or WP_051384106.1 | -
Threonine synthase | H2O + O-Phospho-L-homoserine → Phosphate + L-Threonine | cytosol | 4.2.3.1 | WP_023354745.1 | -

Subsystem: Threonine and Lysine Metabolism